Pathway: Glycerophospholipid metabolism - Halomonas sp. BDJS001
KEGG pathway habd00564
Organism: Halomonas sp. BDJS001 (Prokaryotes > Bacteria > other Gammaproteobacteria > Halomonas)
The steps and any description are KEGG's general ones. This genome's genes are matched to them by orthology.
Class: Metabolism > Lipid metabolism

## Phosphatidylcholine (PC) biosynthesis, PE => PC (module M00091, complete in this genome)
1) Phosphatidylethanolamine => Phosphatidyl-N-methylethanolamine. S-Adenosyl-L-methionine + Phosphatidylethanolamine <=> S-Adenosyl-L-homocysteine + Phosphatidyl-N-methylethanolamine (R02056, EC 2.1.1.17). Catalysed by phosphatidylethanolamine/phosphatidyl-N-methylethanolamine N-methyltransferase: OM794_03095, OM794_04275, OM794_10150.
2) Phosphatidyl-N-methylethanolamine => Phosphatidyl-N-dimethylethanolamine. S-Adenosyl-L-methionine + Phosphatidyl-N-methylethanolamine <=> S-Adenosyl-L-homocysteine + Phosphatidyl-N-dimethylethanolamine (R03424, EC 2.1.1.71). Catalysed by phosphatidylethanolamine/phosphatidyl-N-methylethanolamine N-methyltransferase: OM794_03095, OM794_04275, OM794_10150.
3) Phosphatidyl-N-dimethylethanolamine => Phosphatidylcholine. S-Adenosyl-L-methionine + Phosphatidyl-N-dimethylethanolamine <=> S-Adenosyl-L-homocysteine + Phosphatidylcholine (R01320, EC 2.1.1.71). Catalysed by phosphatidylethanolamine/phosphatidyl-N-methylethanolamine N-methyltransferase: OM794_03095, OM794_04275, OM794_10150.

## Phosphatidylethanolamine (PE) biosynthesis, PA => PS => PE (module M00093, complete in this genome)
1) Phosphatidate => CDP-diacylglycerol. CTP + Phosphatidate <=> Diphosphate + CDP-diacylglycerol (R01799, EC 2.7.7.41). Catalysed by phosphatidate cytidylyltransferase: OM794_02705.
2) CDP-diacylglycerol => Phosphatidylserine. CDP-diacylglycerol + L-Serine <=> CMP + Phosphatidylserine (R01800, EC 2.7.8.8). Catalysed by CDP-diacylglycerol---serine O-phosphatidyltransferase: pssA (OM794_17820).
3) Phosphatidylserine => Phosphatidylethanolamine. Phosphatidylserine <=> Phosphatidylethanolamine + CO2 (R02055, EC 4.1.1.65). Catalysed by phosphatidylserine decarboxylase: asd (OM794_08025).

## Further reactions
- 1,2-Diacyl-sn-glycerol => Phosphatidate. ATP + 1,2-Diacyl-sn-glycerol <=> ADP + Phosphatidate (R02240, EC 2.7.1.107). Catalysed by diacylglycerol kinase (ATP): OM794_17530.
- sn-Glycero-3-phosphocholine => sn-Glycerol 3-phosphate + Choline. sn-Glycero-3-phosphocholine + H2O <=> Choline + sn-Glycerol 3-phosphate (R01030, EC 3.1.4.46). Catalysed by glycerophosphoryl diester phosphodiesterase: OM794_04590, OM794_09305, OM794_11930.
- sn-Glycerol 3-phosphate <=> Glycerone phosphate. sn-Glycerol 3-phosphate + NAD+ <=> Glycerone phosphate + NADH + H+ (R00842, EC 1.1.1.94). Catalysed by glycerol-3-phosphate dehydrogenase (NAD(P)+): OM794_08155.
- 1-Acyl-sn-glycerol 3-phosphate => Phosphatidate. Phosphatidate + CoA <=> 1-Acyl-sn-glycerol 3-phosphate + Acyl-CoA (R02241, EC 2.3.1.51). Catalysed by 1-acyl-sn-glycerol-3-phosphate acyltransferase: OM794_00565.
- sn-Glycerol 3-phosphate <=> Glycerone phosphate. sn-Glycerol 3-phosphate + NADP+ <=> Glycerone phosphate + NADPH + H+ (R00844, EC 1.1.1.94). Catalysed by glycerol-3-phosphate dehydrogenase (NAD(P)+): OM794_08155.
- sn-Glycerol 3-phosphate => 1-Acyl-sn-glycerol 3-phosphate. Acyl phosphate + sn-Glycerol 3-phosphate <=> 1-Acyl-sn-glycerol 3-phosphate + Orthophosphate (R12241, EC 2.3.1.275). Catalysed by acyl phosphate:glycerol-3-phosphate acyltransferase: plsY (OM794_16110).
- Ethanolamine <=> Acetaldehyde. Ethanolamine <=> Acetaldehyde + Ammonia (R00749, EC 4.3.1.7). Catalysed by ethanolamine ammonia-lyase large subunit: OM794_03125; ethanolamine ammonia-lyase small subunit: eutC (OM794_03130).
- sn-Glycero-3-phosphoethanolamine => Ethanolamine + sn-Glycerol 3-phosphate. sn-Glycero-3-phosphoethanolamine + H2O <=> Ethanolamine + sn-Glycerol 3-phosphate (R01470, EC 3.1.4.46). Catalysed by glycerophosphoryl diester phosphodiesterase: OM794_04590, OM794_09305, OM794_11930.
- 2-Acyl-sn-glycero-3-phosphoethanolamine => Phosphatidylethanolamine. Acyl-[acyl-carrier protein] + 2-Acyl-sn-glycero-3-phosphoethanolamine <=> Acyl-carrier protein + Phosphatidylethanolamine (R04864, EC 2.3.1.40). Catalysed by acyl-[acyl-carrier-protein]-phospholipid O-acyltransferase / long-chain-fatty-acid--[acyl-carrier-protein] ligase: OM794_04455.
- CDP-diacylglycerol => Phosphatidylglycerophosphate. CDP-diacylglycerol + sn-Glycerol 3-phosphate <=> CMP + Phosphatidylglycerophosphate (R01801, EC 2.7.8.5). Catalysed by CDP-diacylglycerol---glycerol-3-phosphate 3-phosphatidyltransferase: pgsA (OM794_13820).
- Phosphatidylglycerol => Cardiolipin. 2 Phosphatidylglycerol <=> Cardiolipin + Glycerol (R07390, EC 2.7.8.-). Catalysed by cardiolipin synthase A/B: cls (OM794_10780), OM794_17215.
- Phosphatidylglycerol => Cardiolipin. Phosphatidylglycerol + Phosphatidylethanolamine <=> Cardiolipin + Ethanolamine (R11062, EC 2.7.8.-). Catalysed by cardiolipin synthase C: family.
- CDP-diacylglycerol => Phosphatidylcholine. CDP-diacylglycerol + Choline <=> CMP + Phosphatidylcholine (R05794, EC 2.7.8.24). Catalysed by phosphatidylcholine synthase: OM794_19090.

## Other genes on the map
- OM794_14070: phospholipase
- OM794_06805: phosphatidylglycerophosphatase
- OM794_15755: phosphatidylglycerophosphatase
- OM794_00650: phospholipase

## Modules complete in this genome
- Phosphatidylcholine (PC) biosynthesis, PE => PC (M00091)
- Phosphatidylethanolamine (PE) biosynthesis, PA => PS => PE (M00093)
